filtered-Reactions.tbl (DriesClose/Validation-PaRMMoSaHN): L-threonine degradation I
Organism: an organism or community that the file does not name
4 reactions and 6 genes.

reaction | equation | compartment | EC | gene rule | PMID
L-serine ammonia-lyase | L-Serine => Pyruvate + NH3 | cytosol | 4.3.1.19, 4.2.1.16 | KDHFCO_09000 and KDHFCO_09005 | -
propanoyl-CoA:phosphate propanoyltransferase | Phosphate + Propionyl-CoA <=> CoA + Propionyl phosphate | cytosol | 2.3.1.222 | KDHFCO_04030 | -
L-threonine ammonia-lyase (2-oxobutanoate-forming) | L-Threonine => NH3 + 2-Oxobutyrate | cytosol | 4.3.1.19, 4.2.1.16 | KDHFCO_06675 | -
ATP:branched-chain-fatty-acid 1-phosphotransferase | H+ + ATP + Isobutyrate <=> ADP + 2-Methylpropionyl phosphate | cytosol | 2.7.2.7, 2.7.2.1, 2.7.2.15, 2.7.2.14 | KDHFCO_11885 or KDHFCO_11890 | -

Genes: KDHFCO_09000, KDHFCO_09005, KDHFCO_04030, KDHFCO_06675, KDHFCO_11885, KDHFCO_11890